Shewanella_frigidimarina_NCIMB_400_SEED_model (yw595/SEED): Sialic Acid Metabolism
Organism: Shewanella frigidimarina NCIMB 400
3 reactions and 2 genes.

1. Acetyl-CoA:D-glucosamine-1-phosphate N-acetyltransferase (rxn03638), EC 2.3.1.4
   Acetyl-CoA + D-Glucosamine1-phosphate → CoA + H+ + N-Acetyl-D-glucosamine1-phosphate  (cytosol)
   Genes: peg.4192

2. UTP:N-acetyl-alpha-D-glucosamine-1-phosphate uridylyltransferase (rxn00293), EC 2.7.7.23
   UTP + N-Acetyl-D-glucosamine1-phosphate ⇌ PPi + UDP-N-acetylglucosamine  (cytosol)
   Genes: peg.4192

3. D-Glucosamine 1-phosphate 1,6-phosphomutase (rxn01485), EC 5.4.2.2
   D-Glucosamine1-phosphate ⇌ D-Glucosamine phosphate  (cytosol)
   Genes: peg.2936

Genes: peg.4192, peg.2936